Histidine metabolism in an organism or community that the file does not name
Subsystem of gapfilled (petemeng/metagenomics-best-practices), a genome-scale metabolic model of an organism or community that the file does not name. It holds 10 reactions and 8 genes.
The model file names no subsystems; reactions are grouped by the subsystem or pathway that their identifiers have in BiGG, VMH, KEGG or MetaCyc, so a group may be only a fragment of its pathway.

- ATP + Alpha-D-Ribose 5-phosphate <=> AMP + H+ + 5-Phospho-alpha-D-ribose 1-diphosphate in the cytosol. Phosphoribosylpyrophosphate synthetase (EC 2.7.6.1), encoded by SGB_008__k141_10076_2. MetaNetX MNXR103215.
- ATP + 5-Phospho-alpha-D-ribose 1-diphosphate => Diphosphate + 1-(5-Phosphoribosyl)-ATP in the cytosol. ATP phosphoribosyltransferase (EC 2.4.2.17), encoded by SGB_008__k141_39187_3. Rhea 18473, 18474; KEGG R01071; MetaNetX MNXR96132.
- H2O + 1-(5-Phosphoribosyl)-ATP => H+ + Diphosphate + 1-(5-Phosphoribosyl)-AMP in the cytosol. Phosphoribosyl-ATP pyrophosphatase (EC 3.6.1.31), no gene assigned. Rhea 22828, 22829; KEGG R04035; MetaNetX MNXR103155.
- H2O + 1-(5-Phosphoribosyl)-AMP => 1-(5-Phosphoribosyl)-5-[(5-phosphoribosylamino)methylideneamino]imidazole-4-carboxamide in the cytosol. Phosphoribosyl-AMP cyclohydrolase (EC 3.5.4.19), no gene assigned. Rhea 20049, 20050; KEGG R04037; MetaNetX MNXR103154.
- 1-(5-Phosphoribosyl)-5-[(5-phosphoribosylamino)methylideneamino]imidazole-4-carboxamide <=> 5-[(5-phospho-1-deoxyribulos-1-ylamino)methylideneamino]-1-(5-phosphoribosyl)imidazole-4-carboxamide in the cytosol. 1-(5-phosphoribosyl)-5-[(5-phosphoribosylamino)methylideneamino)imidazole-4-carboxamide isomerase (EC 5.3.1.16), encoded by SGB_008__k141_38843_6. Rhea 15469, 15470; KEGG R04640; MetaNetX MNXR103169.
- L-Glutamine + 5-[(5-phospho-1-deoxyribulos-1-ylamino)methylideneamino]-1-(5-phosphoribosyl)imidazole-4-carboxamide => 5-Amino-1-(5-Phospho-D-ribosyl)imidazole-4-carboxamide + D-erythro-1-(Imidazol-4-yl)glycerol 3-phosphate + L-Glutamate + H+ in the cytosol. Imidazole-glycerol-3-phosphate synthase (EC 2.4.2.-, 4.1.3.-), encoded by SGB_008__k141_23165_4 or SGB_008__k141_27378_13 or SGB_008__k141_43243_1 or (SGB_008__k141_23165_4 and SGB_008__k141_43243_1). Rhea 24793, 24794; KEGG R04558; MetaNetX MNXR100811.
- D-erythro-1-(Imidazol-4-yl)glycerol 3-phosphate => H2O + 3-(Imidazol-4-yl)-2-oxopropyl phosphate in the cytosol. Imidazoleglycerol-phosphate dehydratase (EC 4.2.1.19), encoded by SGB_008__k141_12748_3. Rhea 11040, 11041; KEGG R03457; MetaNetX MNXR100813.
- L-Glutamate + 3-(Imidazol-4-yl)-2-oxopropyl phosphate => 2-Oxoglutarate + L-Histidinol phosphate in the cytosol. Histidinol-phosphate transaminase (EC 2.6.1.9), encoded by SGB_008__k141_31009_2. Rhea 23744, 23745; KEGG R03243; MetaNetX MNXR95852.
- H2O + L-Histidinol phosphate => L-Histidinol + Phosphate in the cytosol. Histidinol-phosphatase (EC 3.1.3.15), encoded by SGB_008__k141_12748_3. Rhea 14465, 14466; KEGG R03013; MetaNetX MNXR100642.
- H2O + L-Histidinol + 2 NAD+ => 3 H+ + L-Histidine + 2 NADH in the cytosol. Histidinol dehydrogenase, cytosol (EC 1.1.1.23), no gene assigned. Rhea 20641, 20642; KEGG R01158; MetaNetX MNXR100587.